Cardiolipin Biosynthesis CL(18:4(6Z,9Z,12Z,15Z)/18:2(9Z,12Z)/22:6(4Z,7Z,10Z,13Z,16Z,19Z)/16:0) (PW303745)

Organism: Mus musculus
Category: Metabolic
Propagated by homology from PW221702

Summary
Cardiolipin (CL) is an important component of the inner mitochondrial membrane where it constitutes about 20% of the total lipid composition. It is essential for the optimal function of numerous enzymes that are involved in mitochondrial energy metabolism (Wikipedia). Cardiolipin biosynthesis occurs mainly in the mitochondria, but there also exists an alternative synthesis route for CDP-diacylglycerol that takes place in the endoplasmic reticulum. This second route may supplement this pathway. All membrane-localized enzymes are coloured dark green in the image. First, dihydroxyacetone phosphate (or glycerone phosphate) from glycolysis is used by the cytosolic enzyme glycerol-3-phosphate dehydrogenase [NAD(+)] to synthesize sn-glycerol 3-phosphate. Second, the mitochondrial outer membrane enzyme glycerol-3-phosphate acyltransferase esterifies an acyl-group to the sn-1 position of sn-glycerol 3-phosphate to form 1-acyl-sn-glycerol 3-phosphate (lysophosphatidic acid or LPA). Third, the enzyme 1-acyl-sn-glycerol-3-phosphate acyltransferase converts LPA into phosphatidic acid (PA or 1,2-diacyl-sn-glycerol 3-phosphate) by esterifying an acyl-group to the sn-2 position of the glycerol backbone. PA is then transferred to the inner mitochondrial membrane to continue cardiolipin synthesis. Fourth, magnesium-dependent phosphatidate cytidylyltransferase catalyzes the conversion of PA into CDP-diacylglycerol. Fifth, CDP-diacylglycerol--glycerol-3-phosphate 3-phosphatidyltransferase synthesizes phosphatidylglycerophosphate (PGP). Sixth, phosphatidylglycerophosphatase and protein-tyrosine phosphatase dephosphorylates PGP to form phosphatidylglycerol (PG). Last, cardiolipin synthase catalyzes the synthesis of cardiolipin by transferring a phosphatidyl group from a second CDP-diacylglycerol to PG. It requires a divalent metal cation cofactor.

Reactions among these elements
1. Dihydroxyacetone phosphate + NADH => Glycerol 3-phosphate + NAD; enzyme: Glycerol-3-phosphate dehydrogenase [NAD(+)], cytoplasmic (Gpd1)
2. Stearidonoyl-CoA + Glycerol 3-phosphate => Coenzyme A + LysoPA(18:4(6Z,9Z,12Z,15Z)/0:0); enzyme: Glycerol-3-phosphate acyltransferase (Gpam)

Proteins
Glycerol-3-phosphate dehydrogenase [NAD(+)], cytoplasmic (Gpd1, P13707); Glycerol-3-phosphate dehydrogenase [NAD(+)], cytoplasmic (Gpd1, Q5DTS5); 1-Acyl-sn-glycerol-3-phosphate acyltransferase epsilon (Agpat5, Q9D1E8); 1-acyl-sn-glycerol-3-phosphate acyltransferase epsilon (Agpat5, Q8CGN6); Phosphatidate cytidylyltransferase 2 (Cds2, Q99L43); Phosphatidate cytidylyltransferase 2 (Cds2, Q6NSU1); CDP-diacylglycerol--glycerol-3-phosphate 3-phosphatidyltransferase, mitochondrial (Pgs1, Q8BHF7); CDP-diacylglycerol--glycerol-3-phosphate 3-phosphatidyltransferase, mitochondrial (Pgs1, Q8R4R7); Phosphatidylglycerophosphatase and protein-tyrosine phosphatase 1 (Ptpmt1, Q66GT5); Phosphatidylglycerophosphatase and protein-tyrosine phosphatase 1 (Ptpmt1, Q9D622); Glycerol-3-phosphate acyltransferase; Cardiolipin synthase

Genes in the diagram
Gpam, Crls1

Metabolites
CDP-DG(22:6(4Z,7Z,10Z,13Z,16Z,19Z)/16:0); Coenzyme A; Cytidine monophosphate; Cytidine triphosphate; Dihydroxyacetone phosphate; Glycerol 3-phosphate; Hydrogen Ion; Linoleoyl-CoA; LysoPA(18:4(6Z,9Z,12Z,15Z)/0:0); NAD; NADH; PA(18:4(6Z,9Z,12Z,15Z)/18:2(9Z,12Z)); PG(16:0/16:0); Phosphate; Pyrophosphate; Stearidonoyl-CoA; Water